"Coenzyme A Biosynthesis" in an organism or community that the file does not name
Subsystem of iPfu, Genome-scale metabolic model of Pyrococcus furiosus Strain DSM 3638 (zhanglab/GEM-iPfu), a genome-scale metabolic model of an organism or community that the file does not name. It holds 5 reactions and 4 genes.

reaction | equation | compartment | EC | gene rule | PMID
R00130: ATP:dephospho-CoA 3-phosphotransferase | ATP + Dephospho-CoA <-> ADP + Coenzyme A (CoA) | cytosol | 2.7.1.24 | PF1294 | -
R09378: Pantoate kinase (PoK) | ATP + (R)-Pantoate (Pant) <-> ADP + 4-phosphopantoate | cytosol | 2.7.1.169 | PF1869 | 22940806
R09379: Phosphopantothenate synthetase (PPS) | ATP + beta-Alanine (Ala-beta) + 4-phosphopantoate <-> Diphosphate + AMP + D-4'-Phosphopantothenate | cytosol | 6.3.2.36 | PF1387 | 22940806
R04231: (R)-4-Phosphopantothenate:L-cysteine ligase | CTP + L-Cysteine (Cys-L) + D-4'-Phosphopantothenate <-> Diphosphate + CMP + N-((R)-4-Phosphopantothenoyl)-L-cysteine | cytosol | 6.3.2.5 | PF1440 | -
R03269: N-[(R)-4-Phosphopantothenoyl]-L-cysteine carboxy-lyase | N-((R)-4-Phosphopantothenoyl)-L-cysteine <-> CO2 + Pantetheine 4'-phosphate | cytosol | 4.1.1.36 | PF1440 | -

Genes: PF1294, PF1440, PF1869, PF1387